AGORA2 Escherichia coli 3006: Benzoate degradation
Organism: Escherichia coli 3006
3 reactions and 2 genes.

- CoA + 3-Oxoadipyl-CoA => Acetyl-CoA + Succinyl-CoA in the cytosol. 3-oxoadipyl-CoA thiolase (EC 2.3.1.174), no gene assigned.
- cis-1,2-dihydroxycyclohexa-3,5-diene-1-carboxylate + NAD+ => Catechol + CO2 + H+ + NADH in the cytosol. 1,2-dihydrodihydroxybenzoate dehydrogenase (EC 1.3.1.25), encoded by WP_000347657.1. MetaNetX MNXR989.
- Benzoylformate + H+ <=> Benzaldehyde + CO2 in the cytosol. benzoylformate carboxy-lyase, encoded by EC3006_RS13645.

Genes: WP_000347657.1, EC3006_RS13645